Glycolysis/gluconeogenesis in Kluyvera ascorbata ATCC 33433
Subsystem of Kluyvera_ascorbata_ATCC_33433 (opencobra/cobratoolbox), a genome-scale metabolic model of Kluyvera ascorbata ATCC 33433. It holds 37 reactions and 57 genes.

1. 6-phospho-beta-glucosidase (6PHBG), EC 3.2.1.86
   Water + Salicin 6-phosphate => 2-(Hydroxymethyl)phenol + D-Glucose 6-phosphate  (cytosol)
   Genes: g.241367.CDS.3201 or g.241367.CDS.3237 or g.241367.CDS.3122 or g.241367.CDS.3466 or g.241367.CDS.331 or g.241367.CDS.280

2. alpha-D-Glucose 6-phosphate ketol-isomerase (G6PI), EC 5.1.3.15, 5.3.1.9
   D-Glucose 6-phosphate <=> beta-D-glucose 6-phosphate  (cytosol)
   Genes: g.241367.CDS.2426

3. beta-D-Glucose 6-phosphate ketol-isomerase (G6PI3), EC 5.3.1.9
   beta-D-glucose 6-phosphate <=> D-Fructose 6-phosphate  (cytosol)
   Genes: g.241367.CDS.2426

4. Phosphofructokinase (PFK), EC 2.7.1.11
   ATP + D-Fructose 6-phosphate => ADP + D-Fructose 1,6-bisphosphate + proton  (cytosol)
   Genes: g.241367.CDS.3499 or g.241367.CDS.46

5. Fructose-Bisphosphate Aldolase (FBA), EC 4.1.2.13
   D-Fructose 1,6-bisphosphate <=> Dihydroxyacetone phosphate + Glyceraldehyde 3-phosphate  (cytosol)
   Genes: g.241367.CDS.3634 or g.241367.CDS.2810

6. Triose-Phosphate Isomerase (TPI), EC 5.3.1.1
   Dihydroxyacetone phosphate <=> Glyceraldehyde 3-phosphate  (cytosol)
   Genes: g.241367.CDS.3687

7. Glyceraldehyde-3-Phosphate Dehydrogenase (GAPD), EC 1.2.1.12, 1.2.1.59
   Glyceraldehyde 3-phosphate + Nicotinamide adenine dinucleotide + hydrogenphosphate <=> 3-Phospho-D-glyceroyl phosphate + proton + Nicotinamide adenine dinucleotide - reduced  (cytosol)
   Genes: g.241367.CDS.1003 or g.241367.CDS.691 or g.241367.CDS.2060

8. Acylphosphatase (ACYP), EC 3.6.1.7
   3-Phospho-D-glyceroyl phosphate + Water => 3-Phospho-D-glycerate + proton + hydrogenphosphate  (cytosol)
   Genes: g.241367.CDS.671

9. Phosphoglycerate Kinase (PGK), EC 2.7.2.3
   3-Phospho-D-glycerate + ATP <=> 3-Phospho-D-glyceroyl phosphate + ADP  (cytosol)
   Genes: g.241367.CDS.3264

10. D-Glyceraldehyde-3-phosphate:NADP+ oxidoreductase(phosphorylating) (GAPD_NADP)
   Glyceraldehyde 3-phosphate + Nicotinamide adenine dinucleotide phosphate + hydrogenphosphate <=> 3-Phospho-D-glyceroyl phosphate + proton + Nicotinamide adenine dinucleotide phosphate - reduced  (cytosol)
   Genes: g.241367.CDS.1431 or g.241367.CDS.2839

11. Phosphoglycerate Mutase (PGM), EC 5.4.2.1, 5.4.2.11, 5.4.2.12
   D-Glycerate 2-phosphate <=> 3-Phospho-D-glycerate  (cytosol)
   Genes: (g.241367.CDS.759 or g.241367.CDS.2105 or g.241367.CDS.1394) or g.241367.CDS.2777

12. Fructose-Bisphosphatase (FBP), EC 3.1.3.11
   D-Fructose 1,6-bisphosphate + Water => D-Fructose 6-phosphate + hydrogenphosphate  (cytosol)
   Genes: g.241367.CDS.3146 or g.241367.CDS.1011 or g.241367.CDS.2835

13. Glucose-6-Phosphate Isomerase (PGI), EC 5.3.1.9
   D-Glucose 6-phosphate <=> D-Fructose 6-phosphate  (cytosol)
   Genes: g.241367.CDS.2426

14. Phosphoglucomutase (PGMT), EC 5.4.2.2, 5.4.2.5, 5.4.2.8
   D-Glucose 1-phosphate <=> D-Glucose 6-phosphate  (cytosol)
   Genes: g.241367.CDS.1453

15. Salicin 6 phosphate glucohydrolase (6PHBG2)
   Water + Salicin 6-phosphate => 2-(Hydroxymethyl)phenol + beta-D-glucose 6-phosphate  (cytosol)
   Genes: g.241367.CDS.1862 or (g.241367.CDS.3237 or g.241367.CDS.3201 or g.241367.CDS.331 or g.241367.CDS.3122 or g.241367.CDS.3466 or g.241367.CDS.280) or (g.241367.CDS.280 or g.241367.CDS.331 or g.241367.CDS.3122 or g.241367.CDS.3466 or g.241367.CDS.3237 or g.241367.CDS.3201)

16. Arbutin 6-phosphate glucohydrolase (AB6PGH), EC 3.2.1.86
   Arbutin 6-phosphate + Water => D-Glucose 6-phosphate + Hydroquinone  (cytosol)
   Genes: g.241367.CDS.280 or g.241367.CDS.3237 or g.241367.CDS.3201 or g.241367.CDS.331 or g.241367.CDS.3466 or g.241367.CDS.3122

17. Arbutin 6-phosphate glucohydrolase (AB6PGH2)
   Arbutin 6-phosphate + Water => beta-D-glucose 6-phosphate + Hydroquinone  (cytosol)
   Genes: g.241367.CDS.1862 or (g.241367.CDS.331 or g.241367.CDS.3122 or g.241367.CDS.3466 or g.241367.CDS.3237 or g.241367.CDS.3201 or g.241367.CDS.280) or (g.241367.CDS.3201 or g.241367.CDS.3237 or g.241367.CDS.3466 or g.241367.CDS.3122 or g.241367.CDS.331 or g.241367.CDS.280)

18. alcohol dehydrogenase (ethanol) (ALCD2x), EC 1.1.1.1, 1.1.1.71
   ethanol + Nicotinamide adenine dinucleotide <=> acetaldehyde + proton + Nicotinamide adenine dinucleotide - reduced  (cytosol)
   Genes: (g.241367.CDS.4133 or g.241367.CDS.1804 or g.241367.CDS.4096 or g.241367.CDS.3209 or g.241367.CDS.3105 or g.241367.CDS.648 or g.241367.CDS.2620 or g.241367.CDS.4413) or (g.241367.CDS.4133 or g.241367.CDS.1804 or g.241367.CDS.648 or g.241367.CDS.3209 or g.241367.CDS.3105 or g.241367.CDS.4096 or g.241367.CDS.4413 or g.241367.CDS.2620)

19. Aldehyde Dehydrogenase (Acetaldehyde, NAD) (ALDD2x), EC 1.2.1.3, 1.2.1.5
   acetaldehyde + Water + Nicotinamide adenine dinucleotide => acetate + 2 proton + Nicotinamide adenine dinucleotide - reduced  (cytosol)
   Genes: g.241367.CDS.1844 or g.241367.CDS.355

20. Acetyl Coenzyme A Synthetase (ACS), EC 6.2.1.1
   acetate + ATP + Coenzyme A => Acetyl-CoA + AMP + Diphosphate  (cytosol)
   Genes: g.241367.CDS.3448

21. pyruvate dehydrogenase (dihydrolipoamide) reversible (PDHbr), EC 2.3.1.12, 2.3.1.168
   S-Acetyldihydrolipoamide + Coenzyme A <=> Acetyl-CoA + dihydrolipoamide  (cytosol)
   Genes: g.241367.CDS.4008

22. pyruvate dehydrogenase (dihydrolipoamide dehydrogenase) (PDHc)
   dihydrolipoamide + Nicotinamide adenine dinucleotide => proton + lipoamide + Nicotinamide adenine dinucleotide - reduced  (cytosol)
   Genes: g.241367.CDS.4220

23. pyruvate dehydrogenase (lipoamide) (PDHa), EC 1.2.4.1
   proton + lipoamide + pyruvate => S-Acetyldihydrolipoamide + carbon dioxide  (cytosol)

24. Thiamin diphosphate carboxylase (THMPPC)
   acetaldehyde + Thiamine diphosphate <=> Hydroxy ethyl Thiamin diphosphate  (cytosol)
   Genes: g.241367.CDS.4509 or g.241367.CDS.4509

25. 6-phospho-beta-glucosidase (BGLA1)
   6-Phospho-beta-D-glucosyl-(1,4)-D-glucose + Water => D-Glucose 6-phosphate + D-glucose  (cytosol)
   Genes: (g.241367.CDS.331 or g.241367.CDS.3122 or g.241367.CDS.3466 or g.241367.CDS.3237 or g.241367.CDS.3201 or g.241367.CDS.280) or (g.241367.CDS.280 or g.241367.CDS.3201 or g.241367.CDS.3237 or g.241367.CDS.3122 or g.241367.CDS.3466 or g.241367.CDS.331)

26. aldose 1-epimerase (glucose), reversible (GALM1r)
   beta D-glucose <=> D-glucose  (cytosol)
   Genes: g.241367.CDS.264 or g.241367.CDS.425

27. Hexokinase (D-Glucose:ATP) (HEX1), EC 2.7.1.1, 2.7.1.2
   ATP + D-glucose => ADP + D-Glucose 6-phosphate + proton  (cytosol)
   Genes: g.241367.CDS.3781

28. Enolase (ENO), EC 4.2.1.11
   D-Glycerate 2-phosphate <=> Water + Phosphoenolpyruvate  (cytosol)
   Genes: g.241367.CDS.1058 or g.241367.CDS.1533

29. Pyruvate Kinase (PYK), EC 2.7.1.40
   ADP + proton + Phosphoenolpyruvate => ATP + pyruvate  (cytosol)
   Genes: g.241367.CDS.159 or g.241367.CDS.3074

30. L-Lactate Dehydrogenase (LDH_L), EC 1.1.1.27
   (S)-lactate + Nicotinamide adenine dinucleotide <=> proton + Nicotinamide adenine dinucleotide - reduced + pyruvate  (cytosol)
   Genes: (g.241367.CDS.4457 or g.241367.CDS.2795) or (g.241367.CDS.4457 or g.241367.CDS.2795)

31. phosphoenolpyruvate synthase (PPS), EC 2.7.9.2
   ATP + Water + pyruvate => AMP + 2 proton + Phosphoenolpyruvate + hydrogenphosphate  (cytosol)
   Genes: g.241367.CDS.3115

32. fructose-1-phosphate kinase (FRUK), EC 2.7.1.56
   ATP + D-Fructose 1-phosphate => ADP + D-Fructose 1,6-bisphosphate + proton  (cytosol)
   Genes: (g.241367.CDS.1698 and unknown gene) or g.241367.CDS.232

33. Glucose-1-phosphatase, irreversible (G1PPi)
   D-Glucose 1-phosphate + Water => D-glucose + hydrogenphosphate  (cytosol)
   Genes: g.241367.CDS.1483

34. glucose-1-phosphate adenylyltransferase (GLGC), EC 2.7.7.27
   ATP + D-Glucose 1-phosphate + proton => ADP alpha-D-glucoside(2-) + Diphosphate  (cytosol)
   Genes: g.241367.CDS.738 and unknown gene

35. ATPD-glucose 6-phosphotransferase (HEXb)
   ATP + beta D-glucose => ADP + beta-D-glucose 6-phosphate + proton  (cytosol)
   Genes: g.241367.CDS.3781

36. Phosphoenolpyruvate Carboxykinase (GTP) (PEPCK)
   GTP + Oxaloacetate => carbon dioxide + GDP + Phosphoenolpyruvate  (cytosol)
   Genes: g.241367.CDS.3409

37. Phosphofructokinase (PFK_2), EC 2.7.1.11, 2.7.1.144, 2.7.1.56
   ATP + D-Tagatose 6-phosphate => ADP + proton + D-Tagatose 1,6-biphosphate  (cytosol)
   Genes: (g.241367.CDS.1698 and unknown gene) or g.241367.CDS.46 or g.241367.CDS.232

Genes: g.241367.CDS.3201, g.241367.CDS.3237, g.241367.CDS.3122, g.241367.CDS.3466, g.241367.CDS.331, g.241367.CDS.280, g.241367.CDS.1862, g.241367.CDS.3448, g.241367.CDS.671, g.241367.CDS.4133, g.241367.CDS.1804, g.241367.CDS.4096, g.241367.CDS.3209, g.241367.CDS.3105, g.241367.CDS.648, g.241367.CDS.2620, g.241367.CDS.4413, g.241367.CDS.1844, g.241367.CDS.355, g.241367.CDS.1058, g.241367.CDS.1533, g.241367.CDS.3634, g.241367.CDS.2810, g.241367.CDS.3146, g.241367.CDS.1011, g.241367.CDS.2835, g.241367.CDS.1698, g.241367.CDS.232, g.241367.CDS.1483, g.241367.CDS.2426, g.241367.CDS.264, g.241367.CDS.425, g.241367.CDS.1003, g.241367.CDS.691, g.241367.CDS.2060, g.241367.CDS.1431, g.241367.CDS.2839, g.241367.CDS.738, g.241367.CDS.3781, g.241367.CDS.4457, g.241367.CDS.2795, g.241367.CDS.4008, g.241367.CDS.4220, g.241367.CDS.3409, g.241367.CDS.3499, g.241367.CDS.46, g.241367.CDS.3264, g.241367.CDS.759, g.241367.CDS.2105, g.241367.CDS.1394, g.241367.CDS.2777, g.241367.CDS.1453, g.241367.CDS.3115, g.241367.CDS.159, g.241367.CDS.3074, g.241367.CDS.4509, g.241367.CDS.3687